One subsystem of 279808.8 (emmamglass/PATHGENN), a genome-scale metabolic model of Staphylococcus haemolyticus JCSC1435: 15 reactions and 16 genes.
The model file names no subsystems; reactions are grouped by the subsystem or pathway that their identifiers have in BiGG, VMH, KEGG or MetaCyc, so a group may be only a fragment of its pathway.
Gene identifiers with a prefix, such as vei:Veis_0353, appear to be sequence matches in KEGG and can belong to other species.

- Indole-3-acetamide + H2O → Indoleacetate + NH3 in the cytosol. Indole Acetamide Hydrolase (EC 3.5.1.4), encoded by vei:Veis_0353 or lagg:B0E33_10030.
- Indoleacetaldehyde + H2O + NAD ⇌ NADH + 2 H+ + Indoleacetate in the cytosol. Indole-3-acetaldehyde:NAD+ oxidoreductase (EC 1.2.1.3), encoded by sha:SH0913 or sha:SH1033 or sha:SH0547.
- 2-Amino-3-carboxymuconate semialdehyde + H+ → 2-Aminomuconate semialdehyde + CO2 in the cytosol. 2-Amino-3-carboxymuconate semialdehyde carboxy-lyase (EC 4.1.1.45), encoded by sti:Sthe_0108.
- 2 3-Hydroxyanthranilate + 4 O2 → 2 O2- + Cinnavalininate + 2 H2O2 + 2 H+ in the cytosol. Hydorogen-peroxide:hydrogen-peroxide oxidoreductase (EC 1.11.1.21, 1.11.1.6), encoded by rsa:RSal33209_0845 or sha:SH1573.
- N-Formylkynurenine + H2O ⇌ L-Kynurenine + Formate + H+ in the cytosol. Arylformamidase (EC 3.5.1.9), encoded by smu:SMU_1172c or kgy:EHF36_12685.
- 5-Hydroxy-N-formylkynurenine + H2O ⇌ 5-Hydroxykynurenine + Formate + H+ in the cytosol. Aryl-formylamine amidohydrolase (EC 3.5.1.9), encoded by smu:SMU_1172c or kgy:EHF36_12685.
- Formylanthranilate + H2O ⇌ Formate + H+ + Anthranilate in the cytosol. N-Formylanthranilate amidohydrolase (EC 3.5.1.9), encoded by smu:SMU_1172c or kgy:EHF36_12685.
- 5-Hydroxykynurenine + H+ → 5-Hydroxykynurenamine + CO2 in the cytosol. 5-Hydroxykynurenamine decarboxy-lyase (EC 4.1.1.28), encoded by sep:SE0112.
- L-Tryptophan + H+ → Tryptamine + CO2 in the cytosol. Aromatic-L-amino-acid decarboxylase (EC 4.1.1.105, 4.1.1.28), encoded by sep:SE0112.
- 5-Hydroxy-L-tryptophan + H+ → Serotonin + CO2 in the cytosol. 5-Hydroxy-L-tryptophan decarboxy-lyase (EC 4.1.1.28), encoded by sep:SE0112.
- Acetyl-CoA + Serotonin → N-Acetylserotonin + CoA + H+ in the cytosol. Acetyl-CoA:aralkylamine N-acetyltransferase (EC 2.3.1.87), encoded by sxy:BE24_13175 or pek:FFJ24_003525.
- 5-Hydroxyindoleacetaldehyde + H2O + NAD ⇌ 5-Hydroxyindoleacetate + NADH + 2 H+ in the cytosol. 5-Hydroxyindoleacetaldehyde:NAD+ oxidoreductase (EC 1.2.1.3), encoded by sha:SH0913 or sha:SH1033 or sha:SH0547.
- Indolepyruvate + H+ ⇌ CO2 + Indoleacetaldehyde in the cytosol. Indolepyruvate Decarboxylase (EC 4.1.1.43, 4.1.1.74), encoded by schr:DWB92_02035.
- o-Aminomuconate + H2O → NH3 + 4-Oxalocrotonate in the cytosol. 2-Aminomuconate Aminohydrolase (EC 3.5.99.5), encoded by mmai:sS8_3505.
- NAD + CoA + 2-Oxoadipate ⇌ Glutaryl-CoA + NADH + CO2 in the cytosol. 2-Oxoadipate Dehydrogenase Complex (EC 1.2.4.2, 1.8.1.4, 2.3.1.61), encoded by sha:SH1492.

Genes: vei:Veis_0353, lagg:B0E33_10030, sti:Sthe_0108, rsa:RSal33209_0845, sha:SH1573, smu:SMU_1172c, kgy:EHF36_12685, sep:SE0112, sxy:BE24_13175, pek:FFJ24_003525, sha:SH0913, sha:SH1033, sha:SH0547, schr:DWB92_02035, mmai:sS8_3505, sha:SH1492

Subsystem: Tryptophan metabolism